Transport [ce, erm] in Saccharomyces cerevisiae S288C
Subsystem of Model Exported from COBRA Toolbox (hongzhonglu/yeast_GEM_multi_omics_analysis), a genome-scale metabolic model of Saccharomyces cerevisiae S288C. It holds 44 reactions.

1. 1-phosphatidyl-1D-myo-inositol (1-16:0, 2-16:1) transport, ER membrane-cell envelope
   1-phosphatidyl-1D-myo-inositol (1-16:0, 2-16:1) (s_3118) <-> 1-phosphatidyl-1D-myo-inositol (1-16:0, 2-16:1) (s_3323)  (cytoplasm)

2. 1-phosphatidyl-1D-myo-inositol (1-16:1, 2-16:1) transport, ER membrane-cell envelope
   1-phosphatidyl-1D-myo-inositol (1-16:1, 2-16:1) (s_3119) <-> 1-phosphatidyl-1D-myo-inositol (1-16:1, 2-16:1) (s_3326)  (cytoplasm)

3. 1-phosphatidyl-1D-myo-inositol (1-18:0, 2-16:1) transport, ER membrane-cell envelope
   1-phosphatidyl-1D-myo-inositol (1-18:0, 2-16:1) (s_3120) <-> 1-phosphatidyl-1D-myo-inositol (1-18:0, 2-16:1) (s_3328)  (cytoplasm)

4. 1-phosphatidyl-1D-myo-inositol (1-18:1, 2-16:1) transport, ER membrane-cell envelope
   1-phosphatidyl-1D-myo-inositol (1-18:1, 2-16:1) (s_3121) <-> 1-phosphatidyl-1D-myo-inositol (1-18:1, 2-16:1) (s_3330)  (cytoplasm)

5. 1-phosphatidyl-1D-myo-inositol (1-16:0, 2-18:1) transport, ER membrane-cell envelope
   1-phosphatidyl-1D-myo-inositol (1-16:0, 2-18:1) (s_3122) <-> 1-phosphatidyl-1D-myo-inositol (1-16:0, 2-18:1) (s_3332)  (cytoplasm)

6. 1-phosphatidyl-1D-myo-inositol (1-16:1, 2-18:1) transport, ER membrane-cell envelope
   1-phosphatidyl-1D-myo-inositol (1-16:1, 2-18:1) (s_3123) <-> 1-phosphatidyl-1D-myo-inositol (1-16:1, 2-18:1) (s_3334)  (cytoplasm)

7. 1-phosphatidyl-1D-myo-inositol (1-18:0, 2-18:1) transport, ER membrane-cell envelope
   1-phosphatidyl-1D-myo-inositol (1-18:0, 2-18:1) (s_3124) <-> 1-phosphatidyl-1D-myo-inositol (1-18:0, 2-18:1) (s_3336)  (cytoplasm)

8. 1-phosphatidyl-1D-myo-inositol (1-18:1, 2-18:1) transport, ER membrane-cell envelope
   1-phosphatidyl-1D-myo-inositol (1-18:1, 2-18:1) (s_3125) <-> 1-phosphatidyl-1D-myo-inositol (1-18:1, 2-18:1) (s_3338)  (cytoplasm)

9. phosphatidylcholine (1-16:0, 2-16:1) transport, ER membrane-cell envelope
   phosphatidylcholine (1-16:0, 2-16:1) (s_3207) <-> phosphatidylcholine (1-16:0, 2-16:1) (s_3448)  (cytoplasm)

10. phosphatidylcholine (1-16:1, 2-16:1) transport, ER membrane-cell envelope
   phosphatidylcholine (1-16:1, 2-16:1) (s_3208) <-> phosphatidylcholine (1-16:1, 2-16:1) (s_3452)  (cytoplasm)

11. phosphatidylcholine (1-18:0, 2-16:1) transport, ER membrane-cell envelope
   phosphatidylcholine (1-18:0, 2-16:1) (s_3209) <-> phosphatidylcholine (1-18:0, 2-16:1) (s_3454)  (cytoplasm)

12. phosphatidylcholine (1-18:1, 2-16:1) transport, ER membrane-cell envelope
   phosphatidylcholine (1-18:1, 2-16:1) (s_3210) <-> phosphatidylcholine (1-18:1, 2-16:1) (s_3456)  (cytoplasm)

13. phosphatidylcholine (1-16:0, 2-18:1) transport, ER membrane-cell envelope
   phosphatidylcholine (1-16:0, 2-18:1) (s_3211) <-> phosphatidylcholine (1-16:0, 2-18:1) (s_3458)  (cytoplasm)

14. phosphatidylcholine (1-16:1, 2-18:1) transport, ER membrane-cell envelope
   phosphatidylcholine (1-16:1, 2-18:1) (s_3212) <-> phosphatidylcholine (1-16:1, 2-18:1) (s_3460)  (cytoplasm)

15. phosphatidylcholine (1-18:0, 2-18:1) transport, ER membrane-cell envelope
   phosphatidylcholine (1-18:0, 2-18:1) (s_3213) <-> phosphatidylcholine (1-18:0, 2-18:1) (s_3461)  (cytoplasm)

16. phosphatidylcholine (1-18:1, 2-18:1) transport, ER membrane-cell envelope
   phosphatidylcholine (1-18:1, 2-18:1) (s_3214) <-> phosphatidylcholine (1-18:1, 2-18:1) (s_3462)  (cytoplasm)

17. lignoceric acid transport, cell envelope-ER membrane
   lignoceric acid (s_2864) <-> lignoceric acid (s_2869)  (cytoplasm)

18. cerotic acid transport, cell envelope-ER membrane
   cerotic acid (s_2866) <-> cerotic acid (s_2870)  (cytoplasm)

19. phosphatidate (1-16:0, 2-16:1) transport, cell envelope-ER membrane
   phosphatidate (1-16:0, 2-16:1) (s_3527) <-> phosphatidate (1-16:0, 2-16:1) (s_2954)  (cytoplasm)

20. phosphatidate (1-16:1, 2-16:1) transport, cell envelope-ER membrane
   phosphatidate (1-16:1, 2-16:1) (s_3528) <-> phosphatidate (1-16:1, 2-16:1) (s_2956)  (cytoplasm)

21. phosphatidate (1-18:0, 2-16:1) transport, cell envelope-ER membrane
   phosphatidate (1-18:0, 2-16:1) (s_3529) <-> phosphatidate (1-18:0, 2-16:1) (s_2958)  (cytoplasm)

22. phosphatidate (1-18:1, 2-16:1) transport, cell envelope-ER membrane
   phosphatidate (1-18:1, 2-16:1) (s_3530) <-> phosphatidate (1-18:1, 2-16:1) (s_2960)  (cytoplasm)

23. phosphatidate (1-16:0, 2-18:1) transport, cell envelope-ER membrane
   phosphatidate (1-16:0, 2-18:1) (s_3531) <-> phosphatidate (1-16:0, 2-18:1) (s_2955)  (cytoplasm)

24. phosphatidate (1-16:1, 2-18:1) transport, cell envelope-ER membrane
   phosphatidate (1-16:1, 2-18:1) (s_3532) <-> phosphatidate (1-16:1, 2-18:1) (s_2957)  (cytoplasm)

25. phosphatidate (1-18:0, 2-18:1) transport, cell envelope-ER membrane
   phosphatidate (1-18:0, 2-18:1) (s_3533) <-> phosphatidate (1-18:0, 2-18:1) (s_2959)  (cytoplasm)

26. phosphatidate (1-18:1, 2-18:1) transport, cell envelope-ER membrane
   phosphatidate (1-18:1, 2-18:1) (s_3534) <-> phosphatidate (1-18:1, 2-18:1) (s_2961)  (cytoplasm)

27. 1-phosphatidyl-1D-myo-inositol 4-phosphate (1-16:0, 2-16:1) transport, cell envelope-ER membrane
   1-phosphatidyl-1D-myo-inositol 4-phosphate (1-16:0, 2-16:1) (s_3325) <-> 1-phosphatidyl-1D-myo-inositol 4-phosphate (1-16:0, 2-16:1) (s_3584)  (cytoplasm)

28. 1-phosphatidyl-1D-myo-inositol 4-phosphate (1-16:1, 2-16:1) transport, cell envelope-ER membrane
   1-phosphatidyl-1D-myo-inositol 4-phosphate (1-16:1, 2-16:1) (s_3327) <-> 1-phosphatidyl-1D-myo-inositol 4-phosphate (1-16:1, 2-16:1) (s_3585)  (cytoplasm)

29. 1-phosphatidyl-1D-myo-inositol 4-phosphate (1-18:0, 2-16:1) transport, cell envelope-ER membrane
   1-phosphatidyl-1D-myo-inositol 4-phosphate (1-18:0, 2-16:1) (s_3329) <-> 1-phosphatidyl-1D-myo-inositol 4-phosphate (1-18:0, 2-16:1) (s_3586)  (cytoplasm)

30. 1-phosphatidyl-1D-myo-inositol 4-phosphate (1-18:1, 2-16:1) transport, cell envelope-ER membrane
   1-phosphatidyl-1D-myo-inositol 4-phosphate (1-18:1, 2-16:1) (s_3331) <-> 1-phosphatidyl-1D-myo-inositol 4-phosphate (1-18:1, 2-16:1) (s_3587)  (cytoplasm)

31. 1-phosphatidyl-1D-myo-inositol 4-phosphate (1-16:0, 2-18:1) transport, cell envelope-ER membrane
   1-phosphatidyl-1D-myo-inositol 4-phosphate (1-16:0, 2-18:1) (s_3333) <-> 1-phosphatidyl-1D-myo-inositol 4-phosphate (1-16:0, 2-18:1) (s_3588)  (cytoplasm)

32. 1-phosphatidyl-1D-myo-inositol 4-phosphate (1-16:1, 2-18:1) transport, cell envelope-ER membrane
   1-phosphatidyl-1D-myo-inositol 4-phosphate (1-16:1, 2-18:1) (s_3335) <-> 1-phosphatidyl-1D-myo-inositol 4-phosphate (1-16:1, 2-18:1) (s_3589)  (cytoplasm)

33. 1-phosphatidyl-1D-myo-inositol 4-phosphate (1-18:0, 2-18:1) transport, cell envelope-ER membrane
   1-phosphatidyl-1D-myo-inositol 4-phosphate (1-18:0, 2-18:1) (s_3337) <-> 1-phosphatidyl-1D-myo-inositol 4-phosphate (1-18:0, 2-18:1) (s_3590)  (cytoplasm)

34. 1-phosphatidyl-1D-myo-inositol 4-phosphate (1-18:1, 2-18:1) transport, cell envelope-ER membrane
   1-phosphatidyl-1D-myo-inositol 4-phosphate (1-18:1, 2-18:1) (s_3339) <-> 1-phosphatidyl-1D-myo-inositol 4-phosphate (1-18:1, 2-18:1) (s_3591)  (cytoplasm)

35. 1-phosphatidyl-1D-myo-inositol 4,5-bisphosphate (1-16:0, 2-16:1) transport, cell envelope-ER membrane
   1-phosphatidyl-1D-myo-inositol 4,5-bisphosphate (1-16:0, 2-16:1) (s_3408) <-> 1-phosphatidyl-1D-myo-inositol 4,5-bisphosphate (1-16:0, 2-16:1) (s_3608)  (cytoplasm)

36. 1-phosphatidyl-1D-myo-inositol 4,5-bisphosphate (1-16:1, 2-16:1) transport, cell envelope-ER membrane
   1-phosphatidyl-1D-myo-inositol 4,5-bisphosphate (1-16:1, 2-16:1) (s_3409) <-> 1-phosphatidyl-1D-myo-inositol 4,5-bisphosphate (1-16:1, 2-16:1) (s_3609)  (cytoplasm)

37. 1-phosphatidyl-1D-myo-inositol 4,5-bisphosphate (1-18:0, 2-16:1) transport, cell envelope-ER membrane
   1-phosphatidyl-1D-myo-inositol 4,5-bisphosphate (1-18:0, 2-16:1) (s_3410) <-> 1-phosphatidyl-1D-myo-inositol 4,5-bisphosphate (1-18:0, 2-16:1) (s_3610)  (cytoplasm)

38. 1-phosphatidyl-1D-myo-inositol 4,5-bisphosphate (1-18:1, 2-16:1) transport, cell envelope-ER membrane
   1-phosphatidyl-1D-myo-inositol 4,5-bisphosphate (1-18:1, 2-16:1) (s_3411) <-> 1-phosphatidyl-1D-myo-inositol 4,5-bisphosphate (1-18:1, 2-16:1) (s_3611)  (cytoplasm)

39. 1-phosphatidyl-1D-myo-inositol 4,5-bisphosphate (1-16:0, 2-18:1) transport, cell envelope-ER membrane
   1-phosphatidyl-1D-myo-inositol 4,5-bisphosphate (1-16:0, 2-18:1) (s_3412) <-> 1-phosphatidyl-1D-myo-inositol 4,5-bisphosphate (1-16:0, 2-18:1) (s_3612)  (cytoplasm)

40. 1-phosphatidyl-1D-myo-inositol 4,5-bisphosphate (1-16:1, 2-18:1) transport, cell envelope-ER membrane
   1-phosphatidyl-1D-myo-inositol 4,5-bisphosphate (1-16:1, 2-18:1) (s_3413) <-> 1-phosphatidyl-1D-myo-inositol 4,5-bisphosphate (1-16:1, 2-18:1) (s_3613)  (cytoplasm)

41. 1-phosphatidyl-1D-myo-inositol 4,5-bisphosphate (1-18:0, 2-18:1) transport, cell envelope-ER membrane
   1-phosphatidyl-1D-myo-inositol 4,5-bisphosphate (1-18:0, 2-18:1) (s_3414) <-> 1-phosphatidyl-1D-myo-inositol 4,5-bisphosphate (1-18:0, 2-18:1) (s_3614)  (cytoplasm)

42. 1-phosphatidyl-1D-myo-inositol 4,5-bisphosphate (1-18:1, 2-18:1) transport, cell envelope-ER membrane
   1-phosphatidyl-1D-myo-inositol 4,5-bisphosphate (1-18:1, 2-18:1) (s_3415) <-> 1-phosphatidyl-1D-myo-inositol 4,5-bisphosphate (1-18:1, 2-18:1) (s_3615)  (cytoplasm)

43. zymosteryl palmitoleate transport, ER membrane-cell envelope
   zymosteryl palmitoleate (s_3446) <-> zymosteryl palmitoleate (s_3669)  (cytoplasm)

44. zymosteryl oleate transport, ER membrane-cell envelope
   zymosteryl oleate (s_3445) <-> zymosteryl oleate (s_3670)  (cytoplasm)